Transport, Inner Membrane in an organism or community that the file does not name (part 1 of 2)
Subsystem of bsubtilis-GEM (hollowjellyfish0405/GEM-Analysis-gapseq-AlphaGEM-Zebrafish), a genome-scale metabolic model of an organism or community that the file does not name. It holds 213 reactions and 136 genes.
The model file names no subsystems; reactions are grouped by the subsystem or pathway that their identifiers have in BiGG, VMH, KEGG or MetaCyc, so a group may be only a fragment of its pathway.

1. NMN transport via NMN glycohydrolase (periplasm) (NMNt7pp), EC 3.2.2.14
   NMN [peroxisome] + H2O [cytoplasm] -> Nicotinamide [cytoplasm] + H+ [cytoplasm] + alpha-D-Ribose 5-phosphate [cytoplasm]

2. pyruvate reversible transport via proton symport (periplasm) (PYRt2rpp)
   Pyruvate [peroxisome] + H+ [peroxisome] <-> Pyruvate [cytoplasm] + H+ [cytoplasm]

3. xanthine reversible transport (periplasm) (XANtpp)
   Xanthine [peroxisome] <-> Xanthine [cytoplasm]

4. sucrose transport via PEP:Pyr  (periplasm) (SUCptspp)
   Sucrose [peroxisome] + Phosphoenolpyruvate [cytoplasm] -> Pyruvate [cytoplasm] + Sucrose 6-phosphate [cytoplasm]
   Genes: (P50829 and O06976 and P08838 and Q797S1) or (P50829 and O06976 and P08838 and P05306) or (P50829 and O06976 and P08838 and P15400) or (P50829 and O06976 and P08838 and P39794)

5. thymidine transport in via proton symport (periplasm) (THMDt2pp)
   Thymidine [peroxisome] + H+ [peroxisome] -> Thymidine [cytoplasm] + H+ [cytoplasm]
   Genes: P39589 or P39141

6. D-xylose transport in via proton symport (periplasm) (XYLt2pp)
   H+ [peroxisome] + D-Xylose [peroxisome] -> H+ [cytoplasm] + D-Xylose [cytoplasm]
   Genes: P96710 or P46333 or P94493 or C0SPB2 or O34718 or P54723

7. trehalose transport via PEP:Pyr PTS (periplasm) (TREptspp), EC 2.7.1.69
   Trehalose [peroxisome] + Phosphoenolpyruvate [cytoplasm] -> Pyruvate [cytoplasm] + alpha,alpha'-Trehalose 6-phosphate [cytoplasm]
   Genes: (P50829 and P15400 and P08838 and O06976) or (P50829 and P39794 and P08838 and O06976) or (P50829 and P05306 and P08838 and O06976) or (P50829 and Q797S1 and P08838 and O06976)

8. L-tryptophan reversible transport via proton symport (periplasm) (TRPt2rpp)
   H+ [peroxisome] + L-Tryptophan [peroxisome] <-> H+ [cytoplasm] + L-Tryptophan [cytoplasm]
   Genes: O31809 or P07869 or P54425 or O34573 or P39570 or P49940 or O34618

9. L-tyrosine reversible transport via proton symport (periplasm) (TYRt2rpp)
   H+ [peroxisome] + L-Tyrosine [peroxisome] <-> H+ [cytoplasm] + L-Tyrosine [cytoplasm]
   Genes: O31809 or P07869 or P54425 or O34573 or P39570 or P49940 or O34618

10. uridine transport in via proton symport (periplasm) (URIt2pp)
   Uridine [peroxisome] + H+ [peroxisome] -> Uridine [cytoplasm] + H+ [cytoplasm]
   Genes: P39589 or P39141

11. Xanthosine transport via proton symport (periplasm) (XTSNt2rpp)
   Xanthosine [peroxisome] + H+ [peroxisome] <-> Xanthosine [cytoplasm] + H+ [cytoplasm]
   Genes: P39589

12. N-Acetyl-D-glucosamine transport via PEP:Pyr PTS  (periplasm) (ACGAptspp)
   N-Acetyl-D-glucosamine [peroxisome] + Phosphoenolpyruvate [cytoplasm] -> Pyruvate [cytoplasm] + N-Acetyl-D-glucosamine 6-phosphate [cytoplasm]
   Genes: O06976 and P08838 and O34521

13. N-acetyl-D-mannosamine transport via PTS  (periplasm) (ACMANAptspp)
   N-Acetyl-D-mannosamine [peroxisome] + Phosphoenolpyruvate [cytoplasm] -> N-Acetyl-D-mannosamine 6-phosphate [cytoplasm] + Pyruvate [cytoplasm]
   Genes: O06976 and P26381 and P08838 and P26380 and P26382

14. M-diaminopimelic acid ABC transport (periplasm) (DAPabcpp)
   H2O [cytoplasm] + ATP [cytoplasm] + meso-2,6-Diaminoheptanedioate [peroxisome] -> H+ [cytoplasm] + Phosphate [cytoplasm] + ADP [cytoplasm] + meso-2,6-Diaminoheptanedioate [cytoplasm]

15. Dihydroxyacetone transport via facilitated diffusion (periplasm) (DHAtpp)
   Dihydroxyacetone [peroxisome] <-> Dihydroxyacetone [cytoplasm]

16. L-asparagine reversible transport via proton symport (periplasm) (ASNt2rpp)
   H+ [peroxisome] + L-Asparagine [peroxisome] <-> H+ [cytoplasm] + L-Asparagine [cytoplasm]
   Genes: P54425 or O34618

17. L-aspartate transport in via proton symport (periplasm) (ASPt2pp)
   H+ [peroxisome] + L-Aspartate [peroxisome] -> H+ [cytoplasm] + L-Aspartate [cytoplasm]
   Genes: O07605 or P96603 or P39817

18. L-aspartate uptake via facillitated diffusion (ASPtpp)
   L-Aspartate [peroxisome] <-> L-Aspartate [cytoplasm]
   Genes: P55189

19. Aspartate transport via proton symport (2 H) (periplasm) (ASPt2_2pp)
   2 H+ [peroxisome] + L-Aspartate [peroxisome] -> 2 H+ [cytoplasm] + L-Aspartate [cytoplasm]
   Genes: P96603 or O07605

20. D-galactarte transport via proton symport, reversible (periplasm) (GALCTt2rpp)
   D-Galactarate [peroxisome] + H+ [peroxisome] <-> D-Galactarate [cytoplasm] + H+ [cytoplasm]
   Genes: P42237

21. D-galactose transport in via proton symport (periplasm) (GALt2pp)
   H+ [peroxisome] + D-Galactose [peroxisome] -> H+ [cytoplasm] + D-Galactose [cytoplasm]
   Genes: P96710 or P46333 or P94493 or C0SPB2 or O34718 or P54723

22. 4-aminobutyrate transport in via proton symport (periplasm) (ABUTt2pp)
   H+ [peroxisome] + 4-Aminobutanoate [peroxisome] -> H+ [cytoplasm] + 4-Aminobutanoate [cytoplasm]
   Genes: P39137 or P46349 or O34618

23. Na+/Acetate symport (periplasm) (ACt4pp)
   Sodium [peroxisome] + Acetate [peroxisome] -> Sodium [cytoplasm] + Acetate [cytoplasm]
   Genes: O07556 or P39599

24. adenine transport via proton symport (reversible) (periplasm) (ADEt2rpp)
   Adenine [peroxisome] + H+ [peroxisome] <-> Adenine [cytoplasm] + H+ [cytoplasm]
   Genes: O34978 or O34987

25. adenosine transport in via proton symport (periplasm) (ADNt2pp)
   Adenosine [peroxisome] + H+ [peroxisome] -> Adenosine [cytoplasm] + H+ [cytoplasm]
   Genes: P39589 or P39141

26. D-allose transport via ABC system (periplasm) (ALLabcpp)
   H2O [cytoplasm] + ATP [cytoplasm] + D-Allose [peroxisome] -> H+ [cytoplasm] + D-Allose [cytoplasm] + Phosphate [cytoplasm] + ADP [cytoplasm]
   Genes: P36947 and P36949 and P36948

27. allantoin transport in via proton symport (periplasm) (ALLTNt2rpp)
   Allantoin [peroxisome] + H+ [peroxisome] <-> Allantoin [cytoplasm] + H+ [cytoplasm]
   Genes: P94575

28. Guanine transport via diffusion (periplasm) (GUAtpp)
   Guanine [peroxisome] <-> Guanine [cytoplasm]
   Genes: O34978 or O34987

29. Hypoxanthine transport (periplasm) (HYXNtpp)
   Hypoxanthine [peroxisome] <-> Hypoxanthine [cytoplasm]
   Genes: O34978 or O34987

30. Nicotinic acid uptake (periplasm) (NACtpp)
   Nicotinate [peroxisome] -> Nicotinate [cytoplasm]

31. deoxyguanosine transport in via proton symport (periplasm) (DGSNt2pp)
   Deoxyguanosine [peroxisome] + H+ [peroxisome] -> Deoxyguanosine [cytoplasm] + H+ [cytoplasm]
   Genes: P39589

32. deoxyinosine transport in via proton symport (periplasm) (DINSt2pp)
   H+ [peroxisome] + Deoxyinosine [peroxisome] -> H+ [cytoplasm] + Deoxyinosine [cytoplasm]
   Genes: P39589

33. deoxyuridine transport in via proton symport (periplasm) (DURIt2pp)
   Deoxyuridine [peroxisome] + H+ [peroxisome] -> Deoxyuridine [cytoplasm] + H+ [cytoplasm]
   Genes: P39589 or P39141

34. Fumarate transport via proton symport (2 H) (periplasm) (FUMt2_2pp)
   2 H+ [peroxisome] + Fumarate [peroxisome] -> 2 H+ [cytoplasm] + Fumarate [cytoplasm]
   Genes: P96603 or O07605

35. fumarate transport via diffusion in (periplasm) (FUMt1pp)
   Fumarate [peroxisome] <-> Fumarate [cytoplasm]
   Genes: P55189

36. cytidine transport in via proton symport (periplasm) (CYTDt2pp)
   Cytidine [peroxisome] + H+ [peroxisome] -> Cytidine [cytoplasm] + H+ [cytoplasm]
   Genes: P39589 or P39141

37. deoxyadenosine transport in via proton symport (periplasm) (DADNt2pp)
   H+ [peroxisome] + dad__2 [peroxisome] -> H+ [cytoplasm] + dad__2 [cytoplasm]
   Genes: P39589 or P39141

38. deoxycytidine transport in via proton symport (periplasm) (DCYTt2pp)
   Deoxycytidine [peroxisome] + H+ [peroxisome] -> Deoxycytidine [cytoplasm] + H+ [cytoplasm]
   Genes: P39589 or P39141

39. 2-dehydro-3-deoxy-D-gluconate transport via proton symport, reversible (periplasm) (DDGLCNt2rpp)
   H+ [peroxisome] + 2-Dehydro-3-deoxy-D-gluconate [peroxisome] <-> H+ [cytoplasm] + 2-Dehydro-3-deoxy-D-gluconate [cytoplasm]
   Genes: P50847

40. butanesulfonate transport via ABC system (periplasm) (BUTSO3abcpp)
   H2O [cytoplasm] + ATP [cytoplasm] + butanesulfonate [peroxisome] -> H+ [cytoplasm] + Phosphate [cytoplasm] + ADP [cytoplasm] + butanesulfonate [cytoplasm]
   Genes: P40401 and P97027 and P40400

41. ethanesulfonate transport via ABC system (periplasm) (ETHSO3abcpp)
   H2O [cytoplasm] + ATP [cytoplasm] + ethanesulfonate [peroxisome] -> H+ [cytoplasm] + Phosphate [cytoplasm] + ADP [cytoplasm] + ethanesulfonate [cytoplasm]
   Genes: P40401 and P97027 and P40400

42. sulfoacetate transport via ABC system (periplasm) (SULFACabcpp)
   H2O [cytoplasm] + ATP [cytoplasm] + sulfoacetate [peroxisome] -> H+ [cytoplasm] + Phosphate [cytoplasm] + ADP [cytoplasm] + sulfoacetate [cytoplasm]
   Genes: P40401 and P97027 and P40400

43. L-methionine S-oxide transport via ABC system (periplasm) (METSOX1abcpp)
   H2O [cytoplasm] + ATP [cytoplasm] + metsox__S__L [peroxisome] -> H+ [cytoplasm] + Phosphate [cytoplasm] + ADP [cytoplasm] + metsox__S__L [cytoplasm]

44. phenylacetaldehyde reversible transport via proton symport (periplasm) (PACALDt2rpp)
   Phenylacetaldehyde [peroxisome] + H+ [peroxisome] <-> Phenylacetaldehyde [cytoplasm] + H+ [cytoplasm]

45. Lipoate transport via proton symport (periplasm) (LIPOt2pp)
   H+ [peroxisome] + Lipoate [peroxisome] -> H+ [cytoplasm] + Lipoate [cytoplasm]

46. L-methionine R-oxide transport via ABC system (periplasm) (METSOX2abcpp)
   H2O [cytoplasm] + ATP [cytoplasm] + metsox__R__L [peroxisome] -> H+ [cytoplasm] + Phosphate [cytoplasm] + ADP [cytoplasm] + metsox__R__L [cytoplasm]

47. isethionate transport via ABC system (periplasm) (ISETACabcpp)
   H2O [cytoplasm] + ATP [cytoplasm] + Isethionic acid [peroxisome] -> H+ [cytoplasm] + Phosphate [cytoplasm] + ADP [cytoplasm] + Isethionic acid [cytoplasm]
   Genes: P97027 and P40401 and P40400

48. methanesulfonate transport via ABC system (periplasm) (MSO3abcpp)
   H2O [cytoplasm] + methanesulfonate [peroxisome] + ATP [cytoplasm] -> H+ [cytoplasm] + methanesulfonate [cytoplasm] + Phosphate [cytoplasm] + ADP [cytoplasm]
   Genes: P97027 and P40400 and P40401

49. L-idonate transport via proton symport, reversible (periplasm) (IDONt2rpp), EC 3.6.3
   L-Idonate [peroxisome] + H+ [peroxisome] <-> L-Idonate [cytoplasm] + H+ [cytoplasm]
   Genes: P12012 or O31862

50. inosine transport in via proton symport (periplasm) (INSt2pp)
   Inosine [peroxisome] + H+ [peroxisome] -> Inosine [cytoplasm] + H+ [cytoplasm]
   Genes: P39589 or P39141

51. L-lactate reversible transport via proton symport (periplasm) (L_LACt2rpp)
   L-Lactate [peroxisome] + H+ [peroxisome] <-> L-Lactate [cytoplasm] + H+ [cytoplasm]
   Genes: P55910 or P71067

52. maltose transport via ABC system (periplasm) (MALTabcpp), EC 3.6.3.19
   H2O [cytoplasm] + Maltose [peroxisome] + ATP [cytoplasm] -> Maltose [cytoplasm] + H+ [cytoplasm] + Phosphate [cytoplasm] + ADP [cytoplasm]
   Genes: (O32261 and P94360 and O06991 and O32156) or (O06990 and O32151 and O06991 and P94528) or (O32261 and O32151 and O07011 and O32156) or (O32261 and P94360 and O07011 and O07009) or (O06990 and P94360 and O06991 and O07009) or (O06990 and P94360 and O06991 and O32156) or (O32261 and P94360 and O06991 and O31518) or (O32261 and O32151 and O06991 and O07009) or (O32261 and O32151 and O07011 and P94528) or (O06990 and P94360 and O07011 and O32156) or (O32261 and O32151 and O06991 and P94528) or (O06990 and O32151 and O07011 and O06989) or (O06990 and P94360 and O06991 and O06989) or (O32261 and P94360 and O06991 and P94528) or (O32261 and P94360 and O07011 and O31518) or (O32261 and O32151 and O06991 and O06989) or (O06990 and P94360 and O06991 and P94528) or (O06990 and O32151 and O06991 and O31518) or (O32261 and O32151 and O06991 and O31518) or (O06990 and O32151 and O06991 and O06989) or (O32261 and P94360 and O06991 and O06989) or (O06990 and P94360 and O07011 and O06989) or (O06990 and O32151 and O07011 and O07009) or (O32261 and P94360 and O06991 and O07009) or (O06990 and P94360 and O07011 and P94528) or (O06990 and P94360 and O07011 and O31518) or (O32261 and P94360 and O07011 and P94528) or (O32261 and O32151 and O07011 and O31518) or (O32261 and O32151 and O06991 and O32156) or (O06990 and O32151 and O06991 and O07009) or (O06990 and O32151 and O06991 and O32156) or (O32261 and O32151 and O07011 and O06989) or (O06990 and O32151 and O07011 and P94528) or (O32261 and P94360 and O07011 and O06989) or (O06990 and O32151 and O07011 and O32156) or (O32261 and O32151 and O07011 and O07009) or (O06990 and P94360 and O07011 and O07009) or (O32261 and P94360 and O07011 and O32156) or (O06990 and P94360 and O06991 and O31518) or (O06990 and O32151 and O07011 and O31518)

53. maltohexaose transport via ABC system (periplasm) (MALTHXabcpp)
   Maltohexaose [peroxisome] + H2O [cytoplasm] + ATP [cytoplasm] -> Maltohexaose [cytoplasm] + H+ [cytoplasm] + Phosphate [cytoplasm] + ADP [cytoplasm]
   Genes: (O31518 and O07011 and O32261 and O32151) or (O07009 and O07011 and O32261 and O32151) or (O07009 and O07011 and O32261 and P94360) or (O07009 and O06991 and O06990 and P94360) or (O31518 and O07011 and O06990 and P94360) or (O07009 and O06991 and O32261 and O32151) or (P94528 and O07011 and O32261 and P94360) or (O32156 and O07011 and O06990 and O32151) or (O31518 and O07011 and O06990 and O32151) or (P94528 and O07011 and O32261 and O32151) or (O32156 and O06991 and O32261 and P94360) or (P94528 and O07011 and O06990 and P94360) or (O06989 and O07011 and O32261 and O32151) or (O06989 and O07011 and O06990 and O32151) or (O32156 and O07011 and O32261 and P94360) or (O06989 and O06991 and O32261 and O32151) or (O06989 and O06991 and O32261 and P94360) or (P94528 and O06991 and O06990 and O32151) or (O06989 and O07011 and O06990 and P94360) or (O07009 and O07011 and O06990 and O32151) or (O07009 and O06991 and O32261 and P94360) or (O31518 and O06991 and O32261 and P94360) or (O32156 and O07011 and O32261 and O32151) or (P94528 and O07011 and O06990 and O32151) or (O31518 and O06991 and O32261 and O32151) or (O31518 and O06991 and O06990 and P94360) or (O32156 and O07011 and O06990 and P94360) or (O32156 and O06991 and O32261 and O32151) or (O07009 and O07011 and O06990 and P94360) or (O31518 and O07011 and O32261 and P94360) or (O32156 and O06991 and O06990 and P94360) or (O06989 and O07011 and O32261 and P94360) or (O07009 and O06991 and O06990 and O32151) or (P94528 and O06991 and O32261 and P94360) or (O06989 and O06991 and O06990 and P94360) or (O06989 and O06991 and O06990 and O32151) or (P94528 and O06991 and O06990 and P94360) or (P94528 and O06991 and O32261 and O32151) or (O32156 and O06991 and O06990 and O32151) or (O31518 and O06991 and O06990 and O32151)

54. maltopentaose transport via ABC system (periplasm) (MALTPTabcpp)
   Maltopentaose [peroxisome] + H2O [cytoplasm] + ATP [cytoplasm] -> Maltopentaose [cytoplasm] + H+ [cytoplasm] + Phosphate [cytoplasm] + ADP [cytoplasm]
   Genes: (O32151 and O07011 and O06990 and P94528) or (P94360 and O07011 and O32261 and P94528) or (O32151 and O06991 and O06990 and O07009) or (O32151 and O07011 and O06990 and O32156) or (P94360 and O07011 and O06990 and O06989) or (O32151 and O06991 and O32261 and O07009) or (O32151 and O07011 and O32261 and O31518) or (P94360 and O07011 and O06990 and P94528) or (O32151 and O07011 and O32261 and O07009) or (O32151 and O07011 and O32261 and O32156) or (O32151 and O06991 and O06990 and O06989) or (P94360 and O06991 and O32261 and P94528) or (O32151 and O06991 and O32261 and O32156) or (O32151 and O07011 and O06990 and O07009) or (P94360 and O07011 and O32261 and O06989) or (P94360 and O06991 and O32261 and O31518) or (P94360 and O06991 and O06990 and O32156) or (O32151 and O07011 and O06990 and O31518) or (P94360 and O06991 and O06990 and O07009) or (P94360 and O07011 and O06990 and O32156) or (P94360 and O06991 and O32261 and O32156) or (O32151 and O06991 and O32261 and O06989) or (P94360 and O06991 and O06990 and O31518) or (O32151 and O07011 and O32261 and P94528) or (P94360 and O06991 and O32261 and O06989) or (O32151 and O06991 and O32261 and P94528) or (O32151 and O06991 and O06990 and O31518) or (P94360 and O07011 and O06990 and O31518) or (P94360 and O06991 and O06990 and P94528) or (P94360 and O06991 and O32261 and O07009) or (P94360 and O07011 and O32261 and O31518) or (O32151 and O07011 and O06990 and O06989) or (P94360 and O06991 and O06990 and O06989) or (P94360 and O07011 and O06990 and O07009) or (O32151 and O06991 and O06990 and P94528) or (O32151 and O07011 and O32261 and O06989) or (P94360 and O07011 and O32261 and O32156) or (O32151 and O06991 and O06990 and O32156) or (O32151 and O06991 and O32261 and O31518) or (P94360 and O07011 and O32261 and O07009)

55. Maltotriose transport via ABC system (periplasm) (MALTTRabcpp), EC 3.6.3
   H2O [cytoplasm] + Maltotriose [peroxisome] + ATP [cytoplasm] -> H+ [cytoplasm] + Maltotriose [cytoplasm] + Phosphate [cytoplasm] + ADP [cytoplasm]
   Genes: (O07009 and O32151 and O06990 and O06991) or (O07009 and P94360 and O32261 and O06991) or (O32156 and P94360 and O06990 and O06991) or (P94528 and O32151 and O32261 and O06991) or (O06989 and P94360 and O06990 and O06991) or (O31518 and O32151 and O32261 and O06991) or (O06989 and O32151 and O32261 and O07011) or (O06989 and O32151 and O32261 and O06991) or (O06989 and P94360 and O06990 and O07011) or (O31518 and P94360 and O06990 and O07011) or (P94528 and P94360 and O32261 and O07011) or (O31518 and P94360 and O06990 and O06991) or (O32156 and O32151 and O32261 and O07011) or (P94528 and P94360 and O32261 and O06991) or (O31518 and O32151 and O32261 and O07011) or (O32156 and O32151 and O32261 and O06991) or (O06989 and P94360 and O32261 and O06991) or (O06989 and O32151 and O06990 and O07011) or (O31518 and O32151 and O06990 and O07011) or (O06989 and O32151 and O06990 and O06991) or (O31518 and P94360 and O32261 and O06991) or (O07009 and P94360 and O06990 and O07011) or (O07009 and O32151 and O06990 and O07011) or (O32156 and O32151 and O06990 and O07011) or (O31518 and P94360 and O32261 and O07011) or (O32156 and O32151 and O06990 and O06991) or (O07009 and P94360 and O32261 and O07011) or (P94528 and P94360 and O06990 and O07011) or (O07009 and O32151 and O32261 and O07011) or (P94528 and O32151 and O06990 and O06991) or (O32156 and P94360 and O06990 and O07011) or (P94528 and O32151 and O32261 and O07011) or (O06989 and P94360 and O32261 and O07011) or (O07009 and O32151 and O32261 and O06991) or (O32156 and P94360 and O32261 and O06991) or (O32156 and P94360 and O32261 and O07011) or (O07009 and P94360 and O06990 and O06991) or (P94528 and O32151 and O06990 and O07011) or (O31518 and O32151 and O06990 and O06991) or (P94528 and P94360 and O06990 and O06991)

56. maltotetraose transport via ABC system (periplasm) (MALTTTRabcpp), EC 3.6.3
   Maltotetraose [peroxisome] + H2O [cytoplasm] + ATP [cytoplasm] -> Maltotetraose [cytoplasm] + H+ [cytoplasm] + Phosphate [cytoplasm] + ADP [cytoplasm]
   Genes: (O06990 and O07011 and O07009 and O32151) or (O06990 and O07011 and P94528 and O32151) or (O32261 and O06991 and O07009 and O32151) or (O32261 and O06991 and O07009 and P94360) or (O32261 and O06991 and O06989 and O32151) or (O06990 and O06991 and O31518 and P94360) or (O32261 and O07011 and O06989 and P94360) or (O06990 and O06991 and O06989 and O32151) or (O06990 and O06991 and O07009 and P94360) or (O06990 and O07011 and P94528 and P94360) or (O32261 and O06991 and O31518 and P94360) or (O32261 and O06991 and O32156 and P94360) or (O06990 and O07011 and O32156 and P94360) or (O32261 and O06991 and O31518 and O32151) or (O32261 and O07011 and O32156 and O32151) or (O06990 and O06991 and O06989 and P94360) or (O06990 and O06991 and P94528 and P94360) or (O32261 and O06991 and P94528 and O32151) or (O32261 and O07011 and P94528 and P94360) or (O32261 and O07011 and O31518 and P94360) or (O32261 and O06991 and O32156 and O32151) or (O06990 and O06991 and O31518 and O32151) or (O06990 and O07011 and O07009 and P94360) or (O06990 and O06991 and P94528 and O32151) or (O32261 and O06991 and P94528 and P94360) or (O06990 and O06991 and O07009 and O32151) or (O32261 and O07011 and O06989 and O32151) or (O06990 and O07011 and O32156 and O32151) or (O32261 and O07011 and O31518 and O32151) or (O06990 and O06991 and O32156 and P94360) or (O06990 and O07011 and O31518 and O32151) or (O32261 and O07011 and O07009 and P94360) or (O06990 and O07011 and O06989 and O32151) or (O06990 and O07011 and O06989 and P94360) or (O32261 and O07011 and P94528 and O32151) or (O06990 and O06991 and O32156 and O32151) or (O06990 and O07011 and O31518 and P94360) or (O32261 and O07011 and O32156 and P94360) or (O32261 and O07011 and O07009 and O32151) or (O32261 and O06991 and O06989 and P94360)

57. mannitol transport via PEP:Pyr PTS (periplasm) (MNLptspp)
   D-Mannitol [peroxisome] + Phosphoenolpyruvate [cytoplasm] -> Pyruvate [cytoplasm] + D-Mannitol 1-phosphate [cytoplasm]
   Genes: O06976 and P42956 and P08838

58. D-methionine transport via ABC system (periplasm) (METDabcpp)
   H2O [cytoplasm] + ATP [cytoplasm] + D-Methionine [peroxisome] -> H+ [cytoplasm] + Phosphate [cytoplasm] + ADP [cytoplasm] + D-Methionine [cytoplasm]
   Genes: O32168 and O32169 and O32167

59. L-proline reversible transport via proton symport (periplasm) (PROt2rpp)
   H+ [peroxisome] + L-Proline [peroxisome] <-> H+ [cytoplasm] + L-Proline [cytoplasm]
   Genes: P54425

60. Na+/Proline-L symporter (periplasm) (PROt4pp)
   Sodium [peroxisome] + L-Proline [peroxisome] -> Sodium [cytoplasm] + L-Proline [cytoplasm]
   Genes: O06493 or P94392

61. D-ribose transport via ABC system (periplasm) (RIBabcpp), EC 3.6.3.17
   H2O [cytoplasm] + ATP [cytoplasm] + D-Ribose [peroxisome] -> H+ [cytoplasm] + Phosphate [cytoplasm] + ADP [cytoplasm] + D-Ribose [cytoplasm]
   Genes: (P36949 and P36948 and P36947) or (P36948 and P36949 and P36947 and P36946)

62. S-methylmethionine permease (periplasm) (MMETt2pp)
   H+ [peroxisome] + S-Methyl-L-methionine [peroxisome] -> H+ [cytoplasm] + S-Methyl-L-methionine [cytoplasm]
   Genes: O06005 or P54425 or O34618

63. L-glutamine transport via ABC system (periplasm) (GLNabcpp), EC 3.6.3.21
   H2O [cytoplasm] + ATP [cytoplasm] + L-Glutamine [peroxisome] -> H+ [cytoplasm] + Phosphate [cytoplasm] + ADP [cytoplasm] + L-Glutamine [cytoplasm]
   Genes: (P54535 and P54537 and P42200) or (P54952 and P54954 and P42200) or (P54535 and P39456 and P42200) or (P54535 and O34677 and P42200) or (P54952 and P54537 and P42200) or (P54535 and P54954 and P42200) or (P54952 and O34677 and P42200) or (P54952 and P39456 and P42200)

64. L-glutamate transport via proton symport, reversible (periplasm) (GLUt2rpp)
   H+ [peroxisome] + L-Glutamate [peroxisome] <-> H+ [cytoplasm] + L-Glutamate [cytoplasm]
   Genes: O07605 or P96603 or P39817

65. Glyceraldehyde facilitated diffusion (periplasm) (GLYALDtpp)
   D-Glyceraldehyde [peroxisome] <-> D-Glyceraldehyde [cytoplasm]
   Genes: P18156

66. Lactose transport via proton aniport (periplasm) (LCTSt3ipp)
   Lactose [cytoplasm] + H+ [peroxisome] -> Lactose [peroxisome] + H+ [cytoplasm]
   Genes: O34367

67. 1,4-alpha-D-glucan transport via ABC system (periplasm) (14GLUCANabcpp)
   1,4-alpha-D-glucan [peroxisome] + H2O [cytoplasm] + ATP [cytoplasm] -> 1,4-alpha-D-glucan [cytoplasm] + H+ [cytoplasm] + Phosphate [cytoplasm] + ADP [cytoplasm]
   Genes: (O06991 and O06989 and P94360 and O32261) or (O06991 and P94528 and P94360 and O32261) or (O06991 and O31518 and P94360 and O06990) or (O07011 and O32156 and P94360 and O32261) or (O06991 and O32156 and P94360 and O32261) or (O07011 and O06989 and O32151 and O32261) or (O07011 and O06989 and O32151 and O06990) or (O06991 and O07009 and O32151 and O32261) or (O07011 and O06989 and P94360 and O32261) or (O06991 and O07009 and O32151 and O06990) or (O07011 and O32156 and P94360 and O06990) or (O07011 and P94528 and P94360 and O32261) or (O06991 and O31518 and O32151 and O06990) or (O07011 and O07009 and P94360 and O06990) or (O07011 and O31518 and P94360 and O32261) or (O07011 and O31518 and O32151 and O06990) or (O06991 and O32156 and O32151 and O32261) or (O07011 and O07009 and P94360 and O32261) or (O06991 and P94528 and P94360 and O06990) or (O06991 and P94528 and O32151 and O32261) or (O07011 and O07009 and O32151 and O32261) or (O07011 and O06989 and P94360 and O06990) or (O06991 and O07009 and P94360 and O06990) or (O07011 and P94528 and O32151 and O06990) or (O07011 and O07009 and O32151 and O06990) or (O06991 and O31518 and P94360 and O32261) or (O06991 and P94528 and O32151 and O06990) or (O07011 and O31518 and P94360 and O06990) or (O06991 and O32156 and O32151 and O06990) or (O07011 and P94528 and P94360 and O06990) or (O07011 and O31518 and O32151 and O32261) or (O06991 and O06989 and O32151 and O06990) or (O06991 and O07009 and P94360 and O32261) or (O06991 and O06989 and O32151 and O32261) or (O07011 and O32156 and O32151 and O06990) or (O06991 and O32156 and P94360 and O06990) or (O07011 and P94528 and O32151 and O32261) or (O06991 and O06989 and P94360 and O06990) or (O06991 and O31518 and O32151 and O32261) or (O07011 and O32156 and O32151 and O32261)

68. D-fructuronate transport via proton symport, reversible (periplasm) (FRUURt2rpp)
   H+ [peroxisome] + D-Fructuronate [peroxisome] <-> H+ [cytoplasm] + D-Fructuronate [cytoplasm]
   Genes: P12012 or O31862

69. D-glycerate transport via proton symport, reversible (periplasm) (GLYCAt2rpp)
   (R)-Glycerate [peroxisome] + H+ [peroxisome] <-> (R)-Glycerate [cytoplasm] + H+ [cytoplasm]
   Genes: P42237

70. Glycerol-3-phosphate : phosphate antiporter (periplasm) (GLYC3Pt6pp)
   Phosphate [cytoplasm] + Glycerol 3-phosphate [peroxisome] -> Phosphate [peroxisome] + Glycerol 3-phosphate [cytoplasm]
   Genes: P37948

71. glycolate transport via sodium symport (periplasm) (GLYCLTt4pp)
   Sodium [peroxisome] + Glycolate [peroxisome] -> Sodium [cytoplasm] + Glycolate [cytoplasm]
   Genes: O07556 or P39599

72. glycolate transport via proton symport, reversible (periplasm) (GLYCLTt2rpp)
   H+ [peroxisome] + Glycolate [peroxisome] <-> H+ [cytoplasm] + Glycolate [cytoplasm]
   Genes: P55910 or P71067

73. glycerol transport via channel (periplasm) (GLYCtpp)
   Glycerol [cytoplasm] <-> Glycerol [peroxisome]
   Genes: P18156

74. 3-hydroxycinnamic acid transport via proton symport, reversible (periplasm) (HCINNMt2rpp)
   H+ [peroxisome] + 3-hydroxycinnamic acid [peroxisome] <-> H+ [cytoplasm] + 3-hydroxycinnamic acid [cytoplasm]
   Genes: O34691

75. L-histidine reversible transport via proton symport (periplasm) (HISt2rpp)
   H+ [peroxisome] + L-Histidine [peroxisome] <-> H+ [cytoplasm] + L-Histidine [cytoplasm]
   Genes: P54425 or O34618

76. D-galacturonate transport via proton symport, reversible (periplasm) (GALURt2rpp)
   D-Galacturonate [peroxisome] + H+ [peroxisome] <-> D-Galacturonate [cytoplasm] + H+ [cytoplasm]
   Genes: O34456

77. D-gluconate transport via proton symport, reversible (periplasm) (GLCNt2rpp)
   D-Gluconate [peroxisome] + H+ [peroxisome] <-> D-Gluconate [cytoplasm] + H+ [cytoplasm]
   Genes: P12012 or O31862

78. D-glucose transport via PEP:Pyr PTS (periplasm) (GLCptspp)
   D-Glucose [peroxisome] + Phosphoenolpyruvate [cytoplasm] -> Pyruvate [cytoplasm] + D-Glucose 6-phosphate [cytoplasm]
   Genes: (P26382 and O06976 and P26381 and P26380 and P08838) or (O34521 and O06976 and P50829 and P08838)

79. D-glucarate transport via proton symport, reversible (periplasm) (GLCRt2rpp)
   H+ [peroxisome] + D-Glucarate [peroxisome] <-> H+ [cytoplasm] + D-Glucarate [cytoplasm]
   Genes: P42237

80. D-glucose transport in via proton symport (periplasm) (GLCt2pp)
   H+ [peroxisome] + D-Glucose [peroxisome] -> H+ [cytoplasm] + D-Glucose [cytoplasm]
   Genes: P96710 or P46333 or P94493 or C0SPB2 or O34718 or P54723

81. D-glucuronate transport via proton symport, reversible (periplasm) (GLCURt2rpp)
   H+ [peroxisome] + D-Glucuronate [peroxisome] <-> H+ [cytoplasm] + D-Glucuronate [cytoplasm]
   Genes: P50847 or O34456

82. N-acetylmuramate transport via PEP:Pyr PTS (periplasm) (ACMUMptspp)
   N-Acetylmuramate [peroxisome] + Phosphoenolpyruvate [cytoplasm] -> N-acetylmuramate 6-phosphate [cytoplasm] + Pyruvate [cytoplasm]
   Genes: (P50829 and P08838 and O06976 and P05306) or (P50829 and P08838 and O06976 and P39794) or (P50829 and P08838 and O06976 and P15400) or (P50829 and P08838 and O06976 and Q797S1)

83. Urea transport via facilitate diffusion (periplasm) (UREAtpp)
   Urea [peroxisome] <-> Urea [cytoplasm]
   Genes: P18156

84. xanthine transport in via proton symport (periplasm) (XANt2pp)
   Xanthine [peroxisome] + H+ [peroxisome] -> Xanthine [cytoplasm] + H+ [cytoplasm]
   Genes: O32140 or O32139 or P42086

85. arsenite efflux via ATP hydrolysis (periplasm) (ASO3t8pp), EC 3.6.3.16
   arsenite [cytoplasm] + H2O [cytoplasm] + ATP [cytoplasm] -> arsenite [peroxisome] + H+ [cytoplasm] + Phosphate [cytoplasm] + ADP [cytoplasm]
   Genes: P96678

86. 3-(3-hydroxyphenyl)propionate transport via proton symport, reversible (periplasm) (HPPPNt2rpp)
   H+ [peroxisome] + 3-(3-hydroxy-phenyl)propionate [peroxisome] <-> H+ [cytoplasm] + 3-(3-hydroxy-phenyl)propionate [cytoplasm]
   Genes: O34691

87. D-mannose transport via PEP:Pyr PTS (periplasm) (MANptspp)
   D-Mannose [peroxisome] + Phosphoenolpyruvate [cytoplasm] -> Pyruvate [cytoplasm] + D-Mannose 6-phosphate [cytoplasm]
   Genes: P26382 and P26381 and P26380 and P08838 and O06976

88. maltose transport via PEP:Pyr PTS (periplasm) (MALTptspp)
   Maltose [peroxisome] + Phosphoenolpyruvate [cytoplasm] -> Pyruvate [cytoplasm] + Maltose 6'-phosphate [cytoplasm]
   Genes: O34521 and P50829 and O06976 and P08838

89. Fructose transport via PEP:Pyr PTS (f6p generating) (periplasm) (FRUpts2pp)
   D-Fructose [peroxisome] + Phosphoenolpyruvate [cytoplasm] -> Pyruvate [cytoplasm] + D-Fructose 6-phosphate [cytoplasm]
   Genes: P26381 and P26380 and P08838 and P26382 and O06976

90. L-threonine efflux transport via proton antiport (periplasm) (THRt2pp)
   H+ [peroxisome] + L-Threonine [cytoplasm] -> H+ [cytoplasm] + L-Threonine [peroxisome]
   Genes: P39649

91. D-cysteine uptake via ABC system (periplasm) (CYSDabcpp)
   H2O [cytoplasm] + ATP [cytoplasm] + D-Cysteine [peroxisome] -> H+ [cytoplasm] + D-Cysteine [cytoplasm] + Phosphate [cytoplasm] + ADP [cytoplasm]

92. L-homoserineserine efflux via proton symport (HOMt2pp)
   H+ [peroxisome] + L-Homoserine [cytoplasm] -> H+ [cytoplasm] + L-Homoserine [peroxisome]
   Genes: P39649 or O05406

93. O-Acetyl-L-serine export via facilitated transport (ACSERtpp)
   O-Acetyl-L-serine [cytoplasm] -> O-Acetyl-L-serine [peroxisome]
   Genes: O05406

94. phosphatidylglycerol transport via ABC system (n-C16:1, periplasm) (PG161abcpp)
   H2O [cytoplasm] + ATP [cytoplasm] + Phosphatidylglycerol (dihexadec-9-enoyl, n-C16:1) [cytoplasm] -> H+ [cytoplasm] + Phosphate [cytoplasm] + ADP [cytoplasm] + Phosphatidylglycerol (dihexadec-9-enoyl, n-C16:1) [peroxisome]
   Genes: O31708 or O31707 or O07549 or P54718 or O06967 or P54719 or P45861 or P71082